Peptidoglycan biosynthesis in Gardnerella vaginalis HMP9231
Subsystem of 1009464.3 (emmamglass/PATHGENN), a genome-scale metabolic model of Gardnerella vaginalis HMP9231. It holds 6 reactions and 6 genes.
The model file names no subsystems; reactions are grouped by the subsystem or pathway that their identifiers have in BiGG, VMH, KEGG or MetaCyc, so a group may be only a fragment of its pathway.
Identifiers like gvh:HMPREF9231_1087 are KEGG genes, often of other species, which seem to stand in for this genome's matching genes.

1. Udp-N-Acetylmuramoyl-L-Alanyl-D-Glutamyl-L-Lysine:Alanyl-D-Alanine Ligase (Adp-Forming), EC 6.3.2.10
   UDP-N-acetylmuramoyl-L-alanyl-D-glutamyl-L-lysine + ATP + Ala-Ala <=> UDP-N-acetylmuramoyl-L-alanyl-D-glutamyl-L-lysyl-D-alanyl-D-alanine + ADP + Phosphate + H+  (cytosol)
   Genes: gvh:HMPREF9231_1087 or slac:SKTS_14590

2. Undecaprenyl-diphosphate phosphohydrolase, EC 3.6.1.27
   Bactoprenyl diphosphate + H2O => Phosphate + 2 H+ + Undecaprenylphosphate  (cytosol)
   Genes: lje:BUE77_02575

3. Udpmurac(Oyl-L-Ala-D-Gamma-Glu-L-Lys-D-Ala-D-Ala):Undecaprenyl-Phosphate Phospho-N-Acetylmuramoyl-Pentapeptide-Transferase, EC 2.7.8.13
   UDPMurAc(oyl-L-Ala-D-gamma-Glu-L-Lys-D-Ala-D-Ala) + Undecaprenylphosphate <=> MurAc(oyl-L-Ala-D-gamma-Glu-L-Lys-D-Ala-D-Ala)-diphospho- undecaprenol + UMP  (cytosol)
   Genes: gvh:HMPREF9231_1086

4. Udp-N-Acetylmuramoyl-L-Alanyl-Gamma-D-Glutamyl-Meso-2,6-Diaminopimeloyl-D-Alanyl-D-Alanine:Undecaprenyl-Phosphate Phospho-N-Acetylmuramoyl-Pentapeptide-Transferase, EC 2.7.8.13
   Undecaprenylphosphate + UDP-N-acetylmuramoyl-L-alanyl-D-glutamyl-6-carboxy-L-lysyl-D-alanyl- D-alanine <=> UMP + Undecaprenyl-diphospho-N-acetylmuramoyl-L-alanyl-D-glutamyl-meso-2-6-diaminopimeloyl-D-alanyl-D-alanine  (cytosol)
   Genes: gvh:HMPREF9231_1086

5. Udp-N-Acetyl-D-Glucosamine:Undecaprenyl-Diphospho-N-Acetylmuramoyl-L-Alanyl-Gamma-D-Glutamyl-Meso-2,6-Diaminopimeloyl-D-Alanyl-D-Alanine 4-Beta-N-Acetylglucosaminlytransferase, EC 2.4.1.227
   Undecaprenyl-diphospho-N-acetylmuramoyl-L-alanyl-D-glutamyl-meso-2-6-diaminopimeloyl-D-alanyl-D-alanine + UDP-N-acetylglucosamine <=> Undecaprenyl-diphospho-N-acetylmuramoyl--N-acetylglucosamine-L-ala-D-glu-meso-2-6-diaminopimeloyl-D-ala-D-ala + UDP  (cytosol)
   Genes: gvh:HMPREF9231_1083 or lxy:O159_16300

6. Udp-N-Acetyl-D-Glucosamine:N-Acetyl-Alpha-D-Muramyl(Oyl-L-Ala-Gamma-D-Glu-L-Lys-D-Ala-D-Ala)-Diphosphoundecaprenol 4-Beta-N-Acetylglucosaminlytransferase, EC 2.4.1.227
   MurAc(oyl-L-Ala-D-gamma-Glu-L-Lys-D-Ala-D-Ala)-diphospho- undecaprenol + UDP-N-acetylglucosamine <=> Undecaprenyl-diphospho-N-acetylmuramoyl-(N-acetylglucosamine)-L-alanyl-gamma-D-glutamyl-L-lysyl-D-alanyl-D-alanine + UDP  (cytosol)
   Genes: gvh:HMPREF9231_1083 or lxy:O159_16300